Fructose and mannose metabolism in Granulicella mallensis (strain ATCC BAA-1857 / DSM 23137 / MP5ACTX8)
Subsystem of Path2Models BMID000000140249, a genome-scale metabolic model of Granulicella mallensis (strain ATCC BAA-1857 / DSM 23137 / MP5ACTX8). It holds 11 reactions and 9 genes.
The model assigns no subsystems; reactions are grouped by the KEGG pathway of their KEGG reaction, so a group may be only a fragment of its pathway. Arrows are two-way because the pipeline did not curate directions.

- D-fructofuranose 1,6-bisphosphate(4-) <-> D-glyceraldehyde 3-phosphate + glycerone phosphate in the intracellular. D-fructose-1,6-bisphosphate D-glyceraldehyde-3-phosphate-lyase (glycerone-phosphate-forming) (EC 4.1.2.13), encoded by AciX8_1140.
- glycerone phosphate <-> D-glyceraldehyde 3-phosphate in the intracellular. D-glyceraldehyde-3-phosphate aldose-ketose-isomerase (EC 5.3.1.1), encoded by AciX8_1543.
- D-glyceraldehyde + glycerone phosphate <-> D-fructofuranose 1-phosphate(2-) in the intracellular. D-Fructose 1-phosphate D-glyceraldehyde-3-phosphate-lyase (EC 4.1.2.13), encoded by AciX8_1140.
- H(+) + D-fructofuranose 1,6-bisphosphate(4-) + ADP <-> ATP + beta-D-fructofuranose 6-phosphate(2-) in the intracellular. ATP:D-fructose-6-phosphate 1-phosphotransferase (EC 2.7.1.11), encoded by AciX8_0936 or AciX8_3897.
- H2O + D-fructofuranose 1,6-bisphosphate(4-) <-> beta-D-fructofuranose 6-phosphate(2-) + phosphate in the intracellular. D-Fructose-1,6-bisphosphate 1-phosphohydrolase (EC 3.1.3.11), encoded by AciX8_3897 or AciX8_0936.
- H(+) + ADP + beta-D-fructofuranose 6-phosphate(2-) <-> beta-D-fructofuranose + ATP in the intracellular. ATP:D-fructose 6-phosphotransferase (EC 2.7.1.1, 2.7.1.4), encoded by AciX8_3062.
- beta-D-fructofuranose 6-phosphate(2-) <-> D-mannopyranose 6-phosphate(2-) in the intracellular. D-mannose-6-phosphate aldose-ketose-isomerase (EC 5.3.1.8), encoded by AciX8_3922.
- H(+) + D-fructofuranose 1,6-bisphosphate(4-) + phosphate <-> diphosphate(3-) + beta-D-fructofuranose 6-phosphate(2-) in the intracellular. diphosphate:D-fructose-6-phosphate 1-phosphotransferase (EC 2.7.1.90), encoded by AciX8_0936 or AciX8_3897.
- H2O + 1,4-beta-D-Mannan <-> D-mannopyranose in the intracellular. beta-D-mannan hydrolases (EC 3.2.1.25, 3.2.1.78), encoded by AciX8_2855.
- H(+) + L-rhamnulose 1-phosphate(2-) + ADP <-> L-rhamnulose + ATP in the intracellular. ATP:L-rhamnulose 1-phosphotransferase (EC 2.7.1.5), encoded by AciX8_1116.
- alginate <-> alginate in the intracellular. Poly(beta-D-1,4-mannuronide) lyase (EC 4.2.2.11, 4.2.2.3), encoded by AciX8_2589.